374931.10 (emmamglass/PATHGENN): Alanine, aspartate and glutamate metabolism
Organism: Haemophilus influenzae PittGG
14 reactions and 16 genes.
The model file names no subsystems; reactions are grouped by the subsystem or pathway that their identifiers have in BiGG, VMH, KEGG or MetaCyc, so a group may be only a fragment of its pathway.
The model names genes by KEGG entries, such as hgn:E6W36_08880. These are probably homologs, not this organism's own genes.

- 2-Oxosuccinamate + H2O <=> NH3 + Oxaloacetate in the cytosol. 2-Oxosuccinamate amidohydrolase (EC 3.5.1.-, 3.5.1.3), encoded by hgn:E6W36_08880.
- 2-Oxoglutarate + L-Aspartate <=> L-Glutamate + Oxaloacetate in the cytosol. 2-oxoglutarate-glutamate aminotransferase (EC 2.6.1.1), encoded by hiq:CGSHiGG_10005.
- L-Glutamine + D-fructose-6-phosphate <=> D-Glucosamine phosphate + L-Glutamate in the cytosol. Glucosamine--Fructose-6-Phosphate Aminotransferase (Isomerizing) (EC 2.6.1.16), encoded by hin:HI0429 or lgs:LEGAS_1188 or hil:HICON_09860.
- H2O + NADP + L-Glutamate <=> NADPH + NH3 + 2-Oxoglutarate + H+ in the cytosol. Glutamate Dehydrogenase 2 (EC 1.4.1.3, 1.4.1.4), encoded by hiu:HIB_02410 or hin:HI0189.
- 2-Oxoglutaramate + H2O <=> NH3 + 2-Oxoglutarate in the cytosol. 2-Oxoglutaramate amidohydrolase (EC 3.5.1.-, 3.5.1.111, 3.5.1.3), encoded by hgn:E6W36_08880.
- 2-Oxoglutarate + L-Alanine <=> Pyruvate + L-Glutamate in the cytosol. ALT (EC 2.6.1.2), encoded by hiq:CGSHiGG_04225.
- ATP + NH3 + L-Glutamate => ADP + Phosphate + L-Glutamine + H+ in the cytosol. Glutamate-Ammonia Ligase (EC 6.3.1.2), encoded by hiq:CGSHiGG_07850.
- H2O + L-Glutamine => NH3 + L-Glutamate in the cytosol. GLUN (EC 3.5.1.2, 3.5.1.38, 6.3.5.4), encoded by haxi:HAALTHF_04080n.
- 1-Pyrroline-5-carboxylate + 2 H2O + NAD => NADH + L-Glutamate + H+ in the cytosol. (S)-1-Pyrroline-5-Carboxylate:Nad+ Oxidoreductase (EC 1.5.1.12), no gene assigned.
- L-Asparagine + H2O => L-Aspartate + NH3 in the cytosol. ASNN (EC 3.5.1.1, 3.5.1.38), encoded by frc:KX01_641 or hin:HI0745.
- ATP + L-Aspartate + Citrulline => L-Argininosuccinate + PPi + AMP + 2 H+ in the cytosol. ARGSS (EC 6.3.4.5), encoded by hin:HI1727.
- L-Argininosuccinate <=> L-Arginine + Fumarate in the cytosol. 2-(Nomega-L-arginino)succinate arginine-lyase (fumarate-forming) (EC 4.3.2.1), encoded by hiq:CGSHiGG_07550.
- L-Aspartate <=> NH3 + Fumarate in the cytosol. L-Aspartate ammonia-lyase (EC 3.5.1.38, 4.3.1.1), encoded by hiq:CGSHiGG_05925.
- ATP + NH3 + L-Aspartate => PPi + AMP + 2 H+ + L-Asparagine in the cytosol. L-Aspartate:ammonia ligase (AMP-forming) (EC 6.3.1.1, 6.3.5.4), encoded by hiq:CGSHiGG_06095.

Genes: frc:KX01_641, hin:HI0745, hin:HI0429, lgs:LEGAS_1188, hil:HICON_09860, haxi:HAALTHF_04080n, hgn:E6W36_08880, hiu:HIB_02410, hin:HI0189, hin:HI1727, hiq:CGSHiGG_10005, hiq:CGSHiGG_07550, hiq:CGSHiGG_07850, hiq:CGSHiGG_05925, hiq:CGSHiGG_04225, hiq:CGSHiGG_06095